One subsystem of AGORA2 Cutibacterium acnes HL056PA1, a genome-scale metabolic model of Cutibacterium acnes HL056PA1, version 2.01: 8 reactions and 5 genes.

- beta-D-Galactosyl-1,4-beta-D-glucosylceramide + H2O <-> D-Galactose + D-glucosyl-N-acylsphingosine in the cytosol. beta-D-Galactosyl-1,4-beta-D-glucosylceramide galactohydrolase, encoded by HMPREF9617_RS09930 or WP_002516535.1.
- beta-D-Galactosyl-1,4-beta-D-glucosylceramide + H2O <-> beta D-Galactose + D-glucosyl-N-acylsphingosine in the cytosol. beta-D-Galactosyl-1,4-beta-D-glucosylceramide galactohydrolase, encoded by WP_002516535.1 or HMPREF9617_RS09930.
- ceramide 1-phosphate(2-) + H2O -> N-acylsphingosine + phosphate in the cytosol. Phosphatidate Phosphatase (EC 3.1.3.4), encoded by WP_032496928.1.
- H2O + sphingosine 1-phosphate(1-) -> phosphate + sphingosine(1+) in the cytosol. Phosphatidate Phosphatase (EC 3.1.3.4), encoded by WP_032496928.1.
- H2O + sphingomyelin betaine -> choline phosphate(1-) + N-acylsphingosine + H+ in the cytosol. Sphingomyelin Phosphodiesterase (EC 3.1.4.12), encoded by HMPREF9617_RS00830.
- Phosphodimethylethanolamine + S-Adenosyl-L-methionine <-> S-Adenosyl-L-homocysteine + choline phosphate(1-) in the cytosol. S-Adenosyl-L-Methionine:Phosphodimethylethanolamine N-Methyltransferase (EC 2.1.1.103), encoded by WP_002515085.1.
- N-methylethanolaminium phosphate(1-) + S-Adenosyl-L-methionine <-> Phosphodimethylethanolamine + S-Adenosyl-L-homocysteine + 2 H+ in the cytosol. S-Adenosyl-L-Methionine:Methylethanolamine Phosphate N-Methyltransferase (EC 2.1.1.103), encoded by WP_002515085.1.
- H2O + (2S,3R)-2-azaniumyl-3-hydroxyoctadecyl phosphate -> phosphate + sphinganine(1+) in the cytosol. 3-Sn-Phosphatidate Phosphohydrolase Sphingolipid Metabolism (EC 3.1.3.4), encoded by WP_032496928.1.

Genes: HMPREF9617_RS09930, WP_002516535.1, WP_032496928.1, HMPREF9617_RS00830, WP_002515085.1

Subsystem: Sphingolipid metabolism